Glycolysis / Gluconeogenesis in an organism or community that the file does not name
Subsystem of MegaModel for ASV00144 from 3 GCFs (ModelSEED/ProjectNotebooks), a genome-scale metabolic model of an organism or community that the file does not name. It holds 15 reactions and 19 genes.
The model file names no subsystems; reactions are grouped by the subsystem or pathway that their identifiers have in BiGG, VMH, KEGG or MetaCyc, so a group may be only a fragment of its pathway.

reaction | equation | compartment | EC | gene rule | PMID
Enolase | D-Glycerate 2-phosphate ⇌ H2O + Phosphoenolpyruvate | cytosol | 4.2.1.11 | 768727.3.572_3.peg | -
Pyruvate Kinase | ADP + H+ + Phosphoenolpyruvate → ATP + Pyruvate | cytosol | 2.7.1.40 | 768727.3.51_36.peg | -
L-Lactate Dehydrogenase | L-lactate + NAD+ ⇌ H+ + NADH + Pyruvate | cytosol | 1.1.1.27 | HMPREF9323_RS08770 or WP_004698490.1 or HMPREF9323_RS08770 or WP_004698490.1 | -
phosphoenolpyruvate synthase | ATP + H2O + Pyruvate → AMP + 2 H+ + Phosphoenolpyruvate + phosphate | cytosol | 2.7.9.2 | WP_004697352.1 or HMPREF9323_RS02780 | -
beta-D-Glucose 6-phosphate ketol-isomerase | beta-D-glucose 6-phosphate ⇌ D-Fructose 6-phosphate | cytosol | 5.3.1.9 | HMPREF9323_RS00820 or WP_004697345.1 | -
Phosphofructokinase | ATP + D-Fructose 6-phosphate → ADP + D-Fructose 1,6-bisphosphate + H+ | cytosol | 2.7.1.11 | 768727.3.558_22.peg | -
Fructose-Bisphosphate Aldolase | D-Fructose 1,6-bisphosphate ⇌ Dihydroxyacetone phosphate + Glyceraldehyde 3-phosphate | cytosol | 4.1.2.13 | 768727.3.635_5.peg | -
Triose-Phosphate Isomerase | Dihydroxyacetone phosphate ⇌ Glyceraldehyde 3-phosphate | cytosol | 5.3.1.1 | 768727.3.574_45.peg | -
Glyceraldehyde-3-Phosphate Dehydrogenase | Glyceraldehyde 3-phosphate + NAD+ + phosphate ⇌ 3-Phospho-D-glyceroyl phosphate + H+ + NADH | cytosol | 1.2.1.12, 1.2.1.59 | 768727.3.576_11.peg | -
Phosphoglycerate Kinase | 3-Phospho-D-glycerate + ATP ⇌ 3-Phospho-D-glyceroyl phosphate + ADP | cytosol | 2.7.2.3 | 768727.3.575_30.peg | -
Fructose-Bisphosphatase | D-Fructose 1,6-bisphosphate + H2O → D-Fructose 6-phosphate + phosphate | cytosol | 3.1.3.11 | 768727.3.1698_10.peg | -
Glucose-6-Phosphate Isomerase | D-Glucose 6-phosphate ⇌ D-Fructose 6-phosphate | cytosol | 5.3.1.9 | 768727.3.159_27.peg | -
glycine-cleavage complex | Dihydrolipolprotein + NAD+ → Lipoylprotein + H+ + NADH | cytosol | 1.8.1.4 | HMPREF9323_RS08070 or WP_004698390.1 | -
pyruvate dehydrogenase (dihydrolipoamide dehydrogenase) | dihydrolipoamide + NAD+ → lipoamide + H+ + NADH | cytosol | 1.8.1.4 | HMPREF9323_RS08070 or WP_004698390.1 or HMPREF9323_RS08400 | -
Phosphoglycerate Mutase | D-Glycerate 2-phosphate ⇌ 3-Phospho-D-glycerate | cytosol | 5.4.2.1, 5.4.2.11, 5.4.2.12 | 768727.3.573_34.peg | -